One subsystem of AGORA 1.03 Faecalibacterium prausnitzii M21/2, a genome-scale metabolic model of Faecalibacterium prausnitzii M21/2: 7 reactions and 14 genes.

- D-Glutamate ⇌ L-glutamate(1-) in the cytosol. glutamate racemase (EC 5.1.1.3), encoded by 411485.10.peg.172.
- ATP + L-glutamate(1-) + Ammonium → ADP + L-glutamine + H+ + phosphate in the cytosol. Glutamine Synthetase (EC 6.3.1.2), encoded by 411485.10.peg.2229 or 411485.10.peg.2230.
- L-glutamine + H2O → L-glutamate(1-) + Ammonium in the cytosol. glutaminase (EC 1.4.1.13, 1.4.7.1, 3.5.1.2), encoded by g.1374.peg.605.
- L-glutamate(1-) + H+ → 4-Aminobutanoate + CO2 in the cytosol. Glutamate Decarboxylase (EC 4.1.1.15), encoded by g.1374.peg.802.
- L-glutamate(1-) + H2O + NADP+ ⇌ 2-Oxoglutarate + H+ + NADPH + Ammonium in the cytosol. glutamate dehydrogenase (NADP) (EC 1.4.1.13, 1.4.1.3, 1.4.1.4), encoded by 411485.10.peg.1419.
- 2 L-glutamate(1-) + NADP+ ⇌ 2-Oxoglutarate + L-glutamine + H+ + NADPH in the cytosol. L-Glutamate:NADP+ oxidoreductase (transaminating), encoded by (g.1374.peg.69 or g.1374.peg.526 or g.1374.peg.2439) and g.1374.peg.832.
- 2-Oxoglutarate + L-glutamine + H+ + NADPH → 2 L-glutamate(1-) + NADP+ in the cytosol. glutamate synthase (NADPH) (EC 1.4.1.13), encoded by 411485.10.peg.1415 or 411485.10.peg.1416 or 411485.10.peg.1559 or 411485.10.peg.422.

Genes: 411485.10.peg.2229, 411485.10.peg.2230, g.1374.peg.802, 411485.10.peg.1419, g.1374.peg.605, g.1374.peg.69, g.1374.peg.526, g.1374.peg.2439, g.1374.peg.832, 411485.10.peg.172, 411485.10.peg.1415, 411485.10.peg.1416, 411485.10.peg.1559, 411485.10.peg.422

Subsystem: Glutamate metabolism